Carnobacterium_maltaromaticum_S47_bc42_testmultiplegenomes (TheMEMOLab/SalmonMicrobialGenomeAtlas_SMGA): Cell wall biosynthesis
Organism: Carnobacterium maltaromaticum
65 reactions and 56 genes.

- N-Acetyl-D-glucosamine(anhydrous)N-Acetylmuramyl-tripeptide + Water => L-alanine-D-glutamate-meso-2,6-diaminoheptanedioate + N-Acetyl-D-glucosamine(anhydrous)N-Acetylmuramic acid in the cytosol. N-Acetyl-D-glucosamine(anhydrous)N-Acetylmuramyl-tripeptide amidase, encoded by Carnobacterium_maltaromaticum_S47_bc42__testmultiplegenomes.RAST.CDS.2080 or Carnobacterium_maltaromaticum_S47_bc42__testmultiplegenomes.RAST.CDS.789 or Carnobacterium_maltaromaticum_S47_bc42__testmultiplegenomes.RAST.CDS.1004 or Carnobacterium_maltaromaticum_S47_bc42__testmultiplegenomes.RAST.CDS.3683 or Carnobacterium_maltaromaticum_S47_bc42__testmultiplegenomes.RAST.CDS.3118.
- 1,6-anhydrous-N-Acetylmuramyl-tripeptide + Water => L-alanine-D-glutamate-meso-2,6-diaminoheptanedioate + 1,6-anhydrous-N-Acetylmuramate in the cytosol. anhydrous-N-Acetylmuramyl-tripeptide amidase, encoded by Carnobacterium_maltaromaticum_S47_bc42__testmultiplegenomes.RAST.CDS.789 or Carnobacterium_maltaromaticum_S47_bc42__testmultiplegenomes.RAST.CDS.2080 or Carnobacterium_maltaromaticum_S47_bc42__testmultiplegenomes.RAST.CDS.3118 or Carnobacterium_maltaromaticum_S47_bc42__testmultiplegenomes.RAST.CDS.3683 or Carnobacterium_maltaromaticum_S47_bc42__testmultiplegenomes.RAST.CDS.1004.
- 1,6-anhydrous-N-Acetylmuramate + ATP + Water => N-acetylmuramate 6-phosphate + ADP + proton in the cytosol. 1,6-anhydrous-N-Acetylmuramate kinase, encoded by Carnobacterium_maltaromaticum_S47_bc42__testmultiplegenomes.RAST.CDS.777 or Carnobacterium_maltaromaticum_S47_bc42__testmultiplegenomes.RAST.CDS.778.
- N-acetylmuramate 6-phosphate + Water => N-acetyl-D-glucosamine 6-phosphate(2-) + D-lactate in the cytosol. N-acetylmuramate 6-phosphate hydrolase (EC 4.2.1.126), encoded by Carnobacterium_maltaromaticum_S47_bc42__testmultiplegenomes.RAST.CDS.769 or Carnobacterium_maltaromaticum_S47_bc42__testmultiplegenomes.RAST.CDS.830 or Carnobacterium_maltaromaticum_S47_bc42__testmultiplegenomes.RAST.CDS.829.
- 1,6-anhydrous-N-Acetylmuramyl-tetrapeptide + Water => L-alanine-D-glutamate-meso-2,6-diaminoheptanedioate-D-alanine + 1,6-anhydrous-N-Acetylmuramate in the cytosol. anhydrous-N-Acetylmuramyl-tetrapeptide amidase, encoded by Carnobacterium_maltaromaticum_S47_bc42__testmultiplegenomes.RAST.CDS.789 or Carnobacterium_maltaromaticum_S47_bc42__testmultiplegenomes.RAST.CDS.2080 or Carnobacterium_maltaromaticum_S47_bc42__testmultiplegenomes.RAST.CDS.3118 or Carnobacterium_maltaromaticum_S47_bc42__testmultiplegenomes.RAST.CDS.1004 or Carnobacterium_maltaromaticum_S47_bc42__testmultiplegenomes.RAST.CDS.3683.
- N-Acetyl-beta-D-mannosaminyl-1,4-N-acetyl-D- glucosaminyldiphosphoundecaprenol + 45 CDPglycerol <=> 45 CMP + 45 proton + Prenol-45n teichoic acid in the cytosol. CDP-glycerol polyglycerophosphate glycerophosphotransferase, encoded by Carnobacterium_maltaromaticum_S47_bc42__testmultiplegenomes.RAST.CDS.909.
- 45 D-alanine + 45 ATP + Prenol-45n teichoic acid => 45 AMP + 45 Water + 45 Diphosphate + Prenol-45n teichoic acid-alanine substituted in the cytosol. D-alanine-polyphosphoribitol ligase, encoded by Carnobacterium_maltaromaticum_S47_bc42__testmultiplegenomes.RAST.CDS.2544 and (Carnobacterium_maltaromaticum_S47_bc42__testmultiplegenomes.RAST.CDS.2541 or Carnobacterium_maltaromaticum_S47_bc42__testmultiplegenomes.RAST.CDS.2540) and Carnobacterium_maltaromaticum_S47_bc42__testmultiplegenomes.RAST.CDS.2543.
- Prenol-45n teichoic acid + 45 UDPglucose <=> 45 proton + Prenol-45n teichoic acid-glucose substituted + 45 UDP in the cytosol. Polyglycerol-phosphate alpha-glucosyltransferase, encoded by Carnobacterium_maltaromaticum_S47_bc42__testmultiplegenomes.RAST.CDS.19.
- Ethanolamine => Acetaldehyde + Ammonium in the cytosol. Ethanolamine ammonia-lyase (EC 4.3.1.7), encoded by (Carnobacterium_maltaromaticum_S47_bc42__testmultiplegenomes.RAST.CDS.526 or Carnobacterium_maltaromaticum_S47_bc42__testmultiplegenomes.RAST.CDS.525) or (Carnobacterium_maltaromaticum_S47_bc42__testmultiplegenomes.RAST.CDS.524 or Carnobacterium_maltaromaticum_S47_bc42__testmultiplegenomes.RAST.CDS.523 or Carnobacterium_maltaromaticum_S47_bc42__testmultiplegenomes.RAST.CDS.522) or Carnobacterium_maltaromaticum_S47_bc42__testmultiplegenomes.RAST.CDS.521.
- Acetyl-CoA + D-Glucosamine 1-phosphate => N-Acetyl-D-glucosamine 1-phosphate + Coenzyme A + proton in the cytosol. glucosamine-1-phosphate N-acetyltransferase (EC 2.3.1.157, 2.3.1.4), encoded by Carnobacterium_maltaromaticum_S47_bc42__testmultiplegenomes.RAST.CDS.544 and Carnobacterium_maltaromaticum_S47_bc42__testmultiplegenomes.RAST.CDS.544.
- ATP + Ammonium + Undecaprenyl-diphospho-N-acetylmuramoyl-(N-acetylglucosamine)-L-alanyl-D-glutamyl-L-lysyl-D-alanyl-D-alanine => ADP + proton + hydrogenphosphate + Undecaprenyl-diphospho-N-acetylmuramoyl-(N-acetylglucosamine)-L-alanyl-D-glutaminyl-L-lysyl-D-alanyl-D-alanine in the cytosol. glutamine synthetase (uaaAgld) (EC 6.3.1.2), encoded by Carnobacterium_maltaromaticum_S47_bc42__testmultiplegenomes.RAST.CDS.2357.
- Water + two disacharide linked murein units, pentapeptide crosslinked tetrapeptide (A2pm->D-ala) (middle of chain) <=> D-alanine + two disacharide linked murein units, tetrapeptide corsslinked tetrapeptide (A2pm->D-ala) (middle of chain) in the cytosol. murein D,D-carboxypeptidase (murein5px4p) (periplasm), encoded by Carnobacterium_maltaromaticum_S47_bc42__testmultiplegenomes.RAST.CDS.244 or Carnobacterium_maltaromaticum_S47_bc42__testmultiplegenomes.RAST.CDS.928 or Carnobacterium_maltaromaticum_S47_bc42__testmultiplegenomes.RAST.CDS.27 or Carnobacterium_maltaromaticum_S47_bc42__testmultiplegenomes.RAST.CDS.1002.
- Water + two linked disacharide pentapeptide and tetrapeptide murein units (uncrosslinked, middle of chain) <=> D-alanine + two linked disacharide tetrapeptide murein units (uncrosslinked, middle of chain) in the cytosol. murein D,D-carboxypeptidase (murein5p4p) (periplasm), encoded by Carnobacterium_maltaromaticum_S47_bc42__testmultiplegenomes.RAST.CDS.244 or Carnobacterium_maltaromaticum_S47_bc42__testmultiplegenomes.RAST.CDS.928 or Carnobacterium_maltaromaticum_S47_bc42__testmultiplegenomes.RAST.CDS.27 or Carnobacterium_maltaromaticum_S47_bc42__testmultiplegenomes.RAST.CDS.1002.
- 24 D-alanine + 24 ATP + Myristoyllipoteichoic acid (n=24), linked, unsubstituted => 24 AMP + 24 Water + Myristoyllipoteichoic acid (n=24), linked, D-alanine substituted + 24 Diphosphate in the cytosol. Myristoyl-lipoteichoic acid synthesis n=24 unlinked D-alanine substituted, encoded by Carnobacterium_maltaromaticum_S47_bc42__testmultiplegenomes.RAST.CDS.2540 or Carnobacterium_maltaromaticum_S47_bc42__testmultiplegenomes.RAST.CDS.2541.
- 24 D-alanine + 24 ATP + Palmitoyllipoteichoic acid (n=24), linked, unsubstituted => 24 AMP + 24 Water + Palmitoyllipoteichoic acid (n=24), linked, D-alanine substituted + 24 Diphosphate in the cytosol. Palmitoyl-lipoteichoic acid synthesis n=24 unlinked D-alanine substituted, encoded by Carnobacterium_maltaromaticum_S47_bc42__testmultiplegenomes.RAST.CDS.2541 or Carnobacterium_maltaromaticum_S47_bc42__testmultiplegenomes.RAST.CDS.2540.
- 24 D-alanine + 24 ATP + Stearoyllipoteichoic acid (n=24), linked, unsubstituted => 24 AMP + 24 Water + 24 Diphosphate + Stearoyllipoteichoic acid (n=24), linked, D-alanine substituted in the cytosol. Stearoyl-lipoteichoic acid synthesis n=24 unlinked D-alanine substituted, encoded by Carnobacterium_maltaromaticum_S47_bc42__testmultiplegenomes.RAST.CDS.2541 or Carnobacterium_maltaromaticum_S47_bc42__testmultiplegenomes.RAST.CDS.2540.
- Anteisopentadecanoyllipoteichoic acid (n=24), linked, unsubstituted + 24 D-alanine + 24 ATP => Anteisopentadecanoyllipoteichoic acid (n=24), linked, D-alanine substituted + 24 AMP + 24 Water + 24 Diphosphate in the cytosol. Anteisopentadecanoyl-lipoteichoic acid synthesis n=24 unlinked D-alanine substituted, encoded by Carnobacterium_maltaromaticum_S47_bc42__testmultiplegenomes.RAST.CDS.2540 or Carnobacterium_maltaromaticum_S47_bc42__testmultiplegenomes.RAST.CDS.2541.
- Anteisoheptadecanoyllipoteichoic acid (n=24), linked, unsubstituted + 24 D-alanine + 24 ATP => Anteisoheptadecanoyllipoteichoic acid (n=24), linked, D-alanine substituted + 24 AMP + 24 Water + 24 Diphosphate in the cytosol. Anteisoheptadecanoyl-lipoteichoic acid synthesis n=24 unlinked D-alanine substituted, encoded by Carnobacterium_maltaromaticum_S47_bc42__testmultiplegenomes.RAST.CDS.2540 or Carnobacterium_maltaromaticum_S47_bc42__testmultiplegenomes.RAST.CDS.2541.
- 24 D-alanine + 24 ATP + Isotetradecanoyllipoteichoic acid (n=24), linked, unsubstituted => 24 AMP + 24 Water + Isotetradecanoyllipoteichoic acid (n=24), linked, D-alanine substituted + 24 Diphosphate in the cytosol. Isotetradecanoyl-lipoteichoic acid synthesis n=24 unlinked D-alanine substituted, encoded by Carnobacterium_maltaromaticum_S47_bc42__testmultiplegenomes.RAST.CDS.2540 or Carnobacterium_maltaromaticum_S47_bc42__testmultiplegenomes.RAST.CDS.2541.
- 24 D-alanine + 24 ATP + Isopentadecanoyllipoteichoic acid (n=24), linked, unsubstituted => 24 AMP + 24 Water + Isopentadecanoyllipoteichoic acid (n=24), linked, D-alanine substituted + 24 Diphosphate in the cytosol. Isopentadecanoyl-lipoteichoic acid synthesis n=24 unlinked D-alanine substituted, encoded by Carnobacterium_maltaromaticum_S47_bc42__testmultiplegenomes.RAST.CDS.2541 or Carnobacterium_maltaromaticum_S47_bc42__testmultiplegenomes.RAST.CDS.2540.
- 24 D-alanine + 24 ATP + Isohexadecanoyllipoteichoic acid (n=24), linked, unsubstituted => 24 AMP + 24 Water + Isohexadecanoyllipoteichoic acid (n=24), linked, D-alanine substituted + 24 Diphosphate in the cytosol. Isohexadecanoyl-lipoteichoic acid synthesis n=24 unlinked D-alanine substituted, encoded by Carnobacterium_maltaromaticum_S47_bc42__testmultiplegenomes.RAST.CDS.2540 or Carnobacterium_maltaromaticum_S47_bc42__testmultiplegenomes.RAST.CDS.2541.
- 24 D-alanine + 24 ATP + Isoheptadecanoyllipoteichoic acid (n=24), linked, unsubstituted => 24 AMP + 24 Water + Isoheptadecanoyllipoteichoic acid (n=24), linked, D-alanine substituted + 24 Diphosphate in the cytosol. Isoheptadecanoyl-lipoteichoic acid synthesis n=24 unlinked D-alanine substituted, encoded by Carnobacterium_maltaromaticum_S47_bc42__testmultiplegenomes.RAST.CDS.2541 or Carnobacterium_maltaromaticum_S47_bc42__testmultiplegenomes.RAST.CDS.2540.
- Water + three disacharide linked murein units (tetrapeptide crosslinked tetrapeptide (A2pm->D-ala) & tetrapeptide corsslinked tetrapepti... <Preview truncated at 128 characters> <=> three disacharide linked murein units (tetrapeptide crosslinked tetrapeptide (A2pm->D-ala), one uncrosslinked tetrapaptide) (mid... <Preview truncated at 128 characters> in the cytosol. murein D,D-endopeptidase (murein4px4px4p) (periplasm), encoded by Carnobacterium_maltaromaticum_S47_bc42__testmultiplegenomes.RAST.CDS.1002 or Carnobacterium_maltaromaticum_S47_bc42__testmultiplegenomes.RAST.CDS.244 or Carnobacterium_maltaromaticum_S47_bc42__testmultiplegenomes.RAST.CDS.928 or Carnobacterium_maltaromaticum_S47_bc42__testmultiplegenomes.RAST.CDS.27.
- D-Glucosamine 1-phosphate <=> D-Glucosamine 6-phosphate in the cytosol. phosphoglucosamine mutase (EC 5.4.2.10), encoded by Carnobacterium_maltaromaticum_S47_bc42__testmultiplegenomes.RAST.CDS.746 or Carnobacterium_maltaromaticum_S47_bc42__testmultiplegenomes.RAST.CDS.3034.
- dTDP-4-dehydro-6-deoxy-alpha-D-glucose(2-) => dTDP-4-dehydro-6-deoxy-L-mannose(2-) in the cytosol. DTDP-4-Dehydrorhamnose 3, 5-Epimerase (EC 5.1.3.13), encoded by Carnobacterium_maltaromaticum_S47_bc42__testmultiplegenomes.RAST.CDS.3103.
- GDP-L-rhamnose + Nicotinamide adenine dinucleotide phosphate <=> GDP-4-oxo-L-rhamnose + proton + Nicotinamide adenine dinucleotide phosphate - reduced in the cytosol. dTDP-6-deoxy-L-mannose:NADP+ 4-oxidoreductase, encoded by Carnobacterium_maltaromaticum_S47_bc42__testmultiplegenomes.RAST.CDS.3101.
- 24 CDPglycerol + Diglucosyl-1,2 dimyristoylglycerol <=> 24 CMP + 24 proton + Myristoyllipoteichoic acid (n=24), linked, unsubstituted in the cytosol. myristoyl-lipoteichoic acid synthesis (n=24), linked, unsubstituted, encoded by Carnobacterium_maltaromaticum_S47_bc42__testmultiplegenomes.RAST.CDS.909.
- Myristoyllipoteichoic acid (n=24), linked, unsubstituted + 24 UDPglucose <=> 24 proton + Myristoyllipoteichoic acid (n=24), linked, glucose substituted + 24 UDP in the cytosol. Myristoyl-lipoteichoic acid synthesis n=24 linked glucose substituted, encoded by Carnobacterium_maltaromaticum_S47_bc42__testmultiplegenomes.RAST.CDS.19.
- Myristoyllipoteichoic acid (n=24), linked, unsubstituted + 24 UDP-N-acetyl-alpha-D-glucosamine(2-) <=> 24 proton + Myristoyllipoteichoic acid (n=24), linked, N-acetyl-D-glucosamine + 24 UDP in the cytosol. myristoyl-lipoteichoic acid synthesis (n=24), linked, N-acetylglucosamine substituted, encoded by Carnobacterium_maltaromaticum_S47_bc42__testmultiplegenomes.RAST.CDS.3086.
- 24 CDPglycerol + Diglucosyl-1,2 dipalmitoylglycerol <=> 24 CMP + 24 proton + Palmitoyllipoteichoic acid (n=24), linked, unsubstituted in the cytosol. palmitoyl-lipoteichoic acid synthesis (n=24), linked, unsubstituted, encoded by Carnobacterium_maltaromaticum_S47_bc42__testmultiplegenomes.RAST.CDS.909.
- Palmitoyllipoteichoic acid (n=24), linked, unsubstituted + 24 UDPglucose <=> 24 proton + Palmitoyllipoteichoic acid (n=24), linked, glucose substituted + 24 UDP in the cytosol. Palmitoyl-lipoteichoic acid synthesis n=24 linked glucose substituted, encoded by Carnobacterium_maltaromaticum_S47_bc42__testmultiplegenomes.RAST.CDS.19.
- Palmitoyllipoteichoic acid (n=24), linked, unsubstituted + 24 UDP-N-acetyl-alpha-D-glucosamine(2-) <=> 24 proton + Palmitoyllipoteichoic acid (n=24), linked, N-acetyl-D-glucosamine + 24 UDP in the cytosol. palmitoyl-lipoteichoic acid synthesis (n=24), linked, N-acetylglucosamine substituted, encoded by Carnobacterium_maltaromaticum_S47_bc42__testmultiplegenomes.RAST.CDS.3086.
- 24 CDPglycerol + Diglucosyl-1,2 distearoylglycerol <=> 24 CMP + 24 proton + Stearoyllipoteichoic acid (n=24), linked, unsubstituted in the cytosol. stearoyl-lipoteichoic acid synthesis (n=24), linked, unsubstituted, encoded by Carnobacterium_maltaromaticum_S47_bc42__testmultiplegenomes.RAST.CDS.909.
- Stearoyllipoteichoic acid (n=24), linked, unsubstituted + 24 UDPglucose <=> 24 proton + Stearoyllipoteichoic acid (n=24), linked, glucose substituted + 24 UDP in the cytosol. Stearoyl-lipoteichoic acsd synthesis n=24 linked glucose substituted, encoded by Carnobacterium_maltaromaticum_S47_bc42__testmultiplegenomes.RAST.CDS.19.
- Stearoyllipoteichoic acid (n=24), linked, unsubstituted + 24 UDP-N-acetyl-alpha-D-glucosamine(2-) <=> 24 proton + Stearoyllipoteichoic acid (n=24), linked, N-acetyl-D-glucosamine + 24 UDP in the cytosol. stearoyl-lipoteichoic acid synthesis (n=24), linked, N-acetylglucosamine substituted, encoded by Carnobacterium_maltaromaticum_S47_bc42__testmultiplegenomes.RAST.CDS.3086.
- 24 CDPglycerol + Diglucosyl-1,2 dianteisopentadecanoylglycerol <=> Anteisopentadecanoyllipoteichoic acid (n=24), linked, unsubstituted + 24 CMP + 24 proton in the cytosol. anteisopentadecanoyl-lipoteichoic acid synthesis (n=24), linked, unsubstituted, encoded by Carnobacterium_maltaromaticum_S47_bc42__testmultiplegenomes.RAST.CDS.909.
- Anteisopentadecanoyllipoteichoic acid (n=24), linked, unsubstituted + 24 UDP-N-acetyl-alpha-D-glucosamine(2-) <=> Anteisopentadecanoyllipoteichoic acid (n=24), linked, N-acetyl-D-glucosamine + 24 proton + 24 UDP in the cytosol. anteisopentadecanoyl-lipoteichoic acid synthesis (n=24), linked, N-acetylglucosamine substituted, encoded by Carnobacterium_maltaromaticum_S47_bc42__testmultiplegenomes.RAST.CDS.3086.
- 24 CDPglycerol + Diglucosyl-1,2 dianteisoheptadecanoylglycerol <=> Anteisoheptadecanoyllipoteichoic acid (n=24), linked, unsubstituted + 24 CMP + 24 proton in the cytosol. anteisoheptadecanoyl-lipoteichoic acid synthesis (n=24), linked, unsubstituted, encoded by Carnobacterium_maltaromaticum_S47_bc42__testmultiplegenomes.RAST.CDS.909.
- 24 CDPglycerol + Diglucosyl-1,2 diisotetradecanoylglycerol <=> 24 CMP + 24 proton + Isotetradecanoyllipoteichoic acid (n=24), linked, unsubstituted in the cytosol. isotetradecanoyl-lipoteichoic acid synthesis (n=24), linked, unsubstituted, encoded by Carnobacterium_maltaromaticum_S47_bc42__testmultiplegenomes.RAST.CDS.909.
- Isotetradecanoyllipoteichoic acid (n=24), linked, unsubstituted + 24 UDPglucose <=> 24 proton + Isotetradecanoyllipoteichoic acid (n=24), linked, glucose substituted + 24 UDP in the cytosol. Isotetradecanoyl-lipoteichoic acid synthesis n=24 linked glucose substituted, encoded by Carnobacterium_maltaromaticum_S47_bc42__testmultiplegenomes.RAST.CDS.19.
- Isotetradecanoyllipoteichoic acid (n=24), linked, unsubstituted + 24 UDP-N-acetyl-alpha-D-glucosamine(2-) <=> 24 proton + Isotetradecanoyllipoteichoic acid (n=24), linked, N-acetyl-D-glucosamine + 24 UDP in the cytosol. isotetradecanoyl-lipoteichoic acid synthesis (n=24), linked, N-acetylglucosamine substituted, encoded by Carnobacterium_maltaromaticum_S47_bc42__testmultiplegenomes.RAST.CDS.3086.
- 24 CDPglycerol + Diglucosyl-1,2 diisopentadecanoylglycerol <=> 24 CMP + 24 proton + Isopentadecanoyllipoteichoic acid (n=24), linked, unsubstituted in the cytosol. isopentadecanoyl-lipoteichoic acid synthesis (n=24), linked, unsubstituted, encoded by Carnobacterium_maltaromaticum_S47_bc42__testmultiplegenomes.RAST.CDS.909.
- Isopentadecanoyllipoteichoic acid (n=24), linked, unsubstituted + 24 UDP-N-acetyl-alpha-D-glucosamine(2-) <=> 24 proton + Isopentadecanoyllipoteichoic acid (n=24), linked, N-acetyl-D-glucosamine + 24 UDP in the cytosol. isopentadecanoyl-lipoteichoic acid synthesis (n=24), linked, N-acetylglucosamine substituted, encoded by Carnobacterium_maltaromaticum_S47_bc42__testmultiplegenomes.RAST.CDS.3086.
- 24 CDPglycerol + Diglucosyl-1,2 diisohexadecanoylglycerol <=> 24 CMP + 24 proton + Isohexadecanoyllipoteichoic acid (n=24), linked, unsubstituted in the cytosol. isohexadecanoyl-lipoteichoic acid synthesis (n=24), linked, unsubstituted, encoded by Carnobacterium_maltaromaticum_S47_bc42__testmultiplegenomes.RAST.CDS.909.
- Isohexadecanoyllipoteichoic acid (n=24), linked, unsubstituted + 24 UDPglucose <=> 24 proton + Isohexadecanoyllipoteichoic acid (n=24), linked, glucose substituted + 24 UDP in the cytosol. Isohexadecanoyl-lipoteichoic acid synthesis n=24 linked glucose substituted, encoded by Carnobacterium_maltaromaticum_S47_bc42__testmultiplegenomes.RAST.CDS.19.
- Isohexadecanoyllipoteichoic acid (n=24), linked, unsubstituted + 24 UDP-N-acetyl-alpha-D-glucosamine(2-) <=> 24 proton + Isohexadecanoyllipoteichoic acid (n=24), linked, N-acetyl-D-glucosamine + 24 UDP in the cytosol. isohexadecanoyl-lipoteichoic acid synthesis (n=24), linked, N-acetylglucosamine substituted, encoded by Carnobacterium_maltaromaticum_S47_bc42__testmultiplegenomes.RAST.CDS.3086.
- 24 CDPglycerol + Diglucosyl-1,2 diisoheptadecanoylglycerol <=> 24 CMP + 24 proton + Isoheptadecanoyllipoteichoic acid (n=24), linked, unsubstituted in the cytosol. isoheptadecanoyl-lipoteichoic acid synthesis (n=24), linked, unsubstituted, encoded by Carnobacterium_maltaromaticum_S47_bc42__testmultiplegenomes.RAST.CDS.909.
- 45 UDP-N-acetyl-D-galactosamine(2-) + 45 UDP-D-glucuronate <=> 45 proton + teichuronic acid (GlcA + GalNac, 45 repeating unit) + 45 UDP + 45 UMP in the cytosol. teichuronic acid n=45 unlinked GalNAc-GlcA repeated, encoded by Carnobacterium_maltaromaticum_S47_bc42__testmultiplegenomes.RAST.CDS.3492 and Carnobacterium_maltaromaticum_S47_bc42__testmultiplegenomes.RAST.CDS.3494.
- D-Alanyl-D-alanine + ATP + UDP-N-acetylmuramoyl-L-alanyl-gamma-D-glutamyl-L-lysine <=> ADP + proton + hydrogenphosphate + UDP-N-acetylmuramoyl-L-alanyl-gamma-D-glutamyl-L-lysyl-D-alanyl-D-alanine in the cytosol. UDP-N-acetylmuramoyl-L-alanyl-D-glutamyl-L-lysine:alanyl-D-alanine, encoded by Carnobacterium_maltaromaticum_S47_bc42__testmultiplegenomes.RAST.CDS.718.
- UDP-N-acetylmuramoyl-L-alanyl-gamma-D-glutamyl-L-lysyl-D-alanyl-D-alanine + Undecaprenyl phosphate => Undecaprenyl-diphospho-N-acetylmuramoyl-L-alanyl-gamma-D-glutamyl-L-lysyl-D-alanyl-D-alanine + UMP in the cytosol. phospho-N-acetylmuramoyl-pentapeptide-transferase (gamma-glutamate) (EC 2.7.8.13), encoded by Carnobacterium_maltaromaticum_S47_bc42__testmultiplegenomes.RAST.CDS.1398.
- Undecaprenyl-diphospho-N-acetylmuramoyl-L-alanyl-gamma-D-glutamyl-L-lysyl-D-alanyl-D-alanine + UDP-N-acetyl-alpha-D-glucosamine(2-) => proton + Undecaprenyl-diphospho-N-acetylmuramoyl-(N-acetylglucosamine)-L-alanyl-gamma-D-glutamyl-L-lysyl-D-alanyl-D-alanine + UDP in the cytosol. UDP-N-acetylglucosamine-N-acetylmuramyl-(pentapeptide)pyrophosphoryl-undecaprenol N-acetylglucosamine transferase (EC 2.4.1.227), encoded by Carnobacterium_maltaromaticum_S47_bc42__testmultiplegenomes.RAST.CDS.1399.
- ATP + Ammonium + Undecaprenyl-diphospho-N-acetylmuramoyl-(N-acetylglucosamine)-L-alanyl-gamma-D-glutamyl-L-lysyl-D-alanyl-D-alanine => ADP + proton + hydrogenphosphate + Undecaprenyl-diphospho-N-acetylmuramoyl-(N-acetylglucosamine)-L-alanyl-D-isoglutaminyl-L-lysyl-D-alanyl-D-alanine in the cytosol. glutamine synthetase (uaaGgla) (EC 6.3.1.2, 6.3.5.-), encoded by Carnobacterium_maltaromaticum_S47_bc42__testmultiplegenomes.RAST.CDS.2357.
- proton + Nicotinamide adenine dinucleotide phosphate - reduced + UDP-N-acetyl-3-O-(1-carboxyvinyl)-D-glucosamine => Nicotinamide adenine dinucleotide phosphate + UDP-N-acetylmuramate in the cytosol. UDP-N-acetylenolpyruvoylglucosamine reductase (EC 1.3.1.98), encoded by Carnobacterium_maltaromaticum_S47_bc42__testmultiplegenomes.RAST.CDS.3729.
- L-alanine + ATP + UDP-N-acetylmuramate => ADP + proton + hydrogenphosphate + UDP-N-acetylmuramoyl-L-alanine in the cytosol. UDP-N-acetylmuramoyl-L-alanine synthetase (EC 6.3.2.8), encoded by Carnobacterium_maltaromaticum_S47_bc42__testmultiplegenomes.RAST.CDS.1334.
- ATP + D-Glutamate + UDP-N-acetylmuramoyl-L-alanine => ADP + proton + hydrogenphosphate + UDP-N-acetylmuramoyl-L-alanyl-D-glutamate in the cytosol. UDP-N-acetylmuramoyl-L-alanyl-D-glutamate synthetase (EC 6.3.2.9), no gene assigned.
- meso-2,6-Diaminoheptanedioate + ATP + UDP-N-acetylmuramoyl-L-alanyl-D-glutamate => ADP + proton + hydrogenphosphate + UDP-N-acetylmuramoyl-L-alanyl-D-gamma-glutamyl-meso-2,6-diaminopimelate in the cytosol. UDP-N-acetylmuramoyl-L-alanyl-D-glutamyl-meso-2,6-diaminopimelate synthetase (EC 6.3.2.13), encoded by Carnobacterium_maltaromaticum_S47_bc42__testmultiplegenomes.RAST.CDS.241 or Carnobacterium_maltaromaticum_S47_bc42__testmultiplegenomes.RAST.CDS.1397.
- D-Alanyl-D-alanine + ATP + UDP-N-acetylmuramoyl-L-alanyl-D-gamma-glutamyl-meso-2,6-diaminopimelate => ADP + proton + hydrogenphosphate + UDP-N-acetylmuramoyl-L-alanyl-D-glutamyl-meso-2,6-diaminopimeloyl-D-alanyl-D-alanine in the cytosol. UDP-N-acetylmuramoyl-L-alanyl-D-glutamyl-meso-2,6-diaminopimeloyl-D-alanyl-D-alanine synthetase (EC 6.3.2.10), encoded by Carnobacterium_maltaromaticum_S47_bc42__testmultiplegenomes.RAST.CDS.718.
- Undecaprenyl phosphate + UDP-N-acetylmuramoyl-L-alanyl-D-glutamyl-meso-2,6-diaminopimeloyl-D-alanyl-D-alanine => Undecaprenyl-diphospho-N-acetylmuramoyl-L-alanyl-D-glutamyl-meso-2,6-diaminopimeloyl-D-alanyl-D-alanine + UMP in the cytosol. phospho-N-acetylmuramoyl-pentapeptide-transferase (meso-2,6-diaminopimelate) (EC 2.7.8.13), encoded by Carnobacterium_maltaromaticum_S47_bc42__testmultiplegenomes.RAST.CDS.1398.
- UDP-N-acetyl-alpha-D-glucosamine(2-) + Undecaprenyl-diphospho-N-acetylmuramoyl-L-alanyl-D-glutamyl-meso-2,6-diaminopimeloyl-D-alanyl-D-alanine => proton + Undecaprenyl-diphospho-N-acetylmuramoyl-(N-acetylglucosamine)-L-ala-D-glu-meso-2,6-diaminopimeloyl-D-ala-D-ala + UDP in the cytosol. UDP-N-acetylglucosamine-N-acetylmuramyl-(pentapeptide)pyrophosphoryl-undecaprenol N-acetylglucosamine transferase (EC 2.4.1.227), encoded by Carnobacterium_maltaromaticum_S47_bc42__testmultiplegenomes.RAST.CDS.1399.
- ATP + Ammonium + Undecaprenyl-diphospho-N-acetylmuramoyl-(N-acetylglucosamine)-L-ala-D-glu-meso-2,6-diaminopimeloyl-D-ala-D-ala => ADP + proton + hydrogenphosphate + Undecaprenyl-diphospho-N-acetylmuramoyl-(N-acetylglucosamine)-L-alanyl-D-glutaminyl-meso-2,6-diaminopimeloyl-D-alanyl-D-alanine in the cytosol. glutamine synthetase (uaagmda) (EC 6.3.1.2), encoded by Carnobacterium_maltaromaticum_S47_bc42__testmultiplegenomes.RAST.CDS.2357.
- Peptidoglycan polymer (n-1 subunits) + proton + Undecaprenyl-diphospho-N-acetylmuramoyl-(N-acetylglucosamine)-L-ala-D-glu-meso-2,6-diaminopimeloyl-D-ala-D-ala => Peptidoglycan polymer (n subunits) + Carbon dioxide + Undecaprenyl diphosphate in the cytosol. Peptidoglycan subunit synthesis, encoded by Carnobacterium_maltaromaticum_S47_bc42__testmultiplegenomes.RAST.CDS.2518 or Carnobacterium_maltaromaticum_S47_bc42__testmultiplegenomes.RAST.CDS.1819 or Carnobacterium_maltaromaticum_S47_bc42__testmultiplegenomes.RAST.CDS.1818 or Carnobacterium_maltaromaticum_S47_bc42__testmultiplegenomes.RAST.CDS.2517 or Carnobacterium_maltaromaticum_S47_bc42__testmultiplegenomes.RAST.CDS.1303 or Carnobacterium_maltaromaticum_S47_bc42__testmultiplegenomes.RAST.CDS.1304 or Carnobacterium_maltaromaticum_S47_bc42__testmultiplegenomes.RAST.CDS.1305 or Carnobacterium_maltaromaticum_S47_bc42__testmultiplegenomes.RAST.CDS.1820.
- Water + Undecaprenyl diphosphate => proton + hydrogenphosphate + Undecaprenyl phosphate in the cytosol. undecaprenyl-diphosphatase, encoded by Carnobacterium_maltaromaticum_S47_bc42__testmultiplegenomes.RAST.CDS.835.
- UDP-N-acetyl-alpha-D-glucosamine(2-) + Undecaprenyl phosphate => UMP + Undecaprenyl diphospho N-acetyl-glucosamine in the cytosol. UDP-N-acetylglucosamine:undecaprenylphosphate N-acetylglucosamine -1-phosphate transferase, encoded by Carnobacterium_maltaromaticum_S47_bc42__testmultiplegenomes.RAST.CDS.3086.
- Water + UDP-N-acetylmuramoyl-L-alanyl-D-gamma-glutamyl-meso-2,6-diaminopimelate-D-alanine => D-alanine + UDP-N-acetylmuramoyl-L-alanyl-D-gamma-glutamyl-meso-2,6-diaminopimelate in the cytosol. UDP-N-acetylmuramoyl-L-alanyl-D-gamma-glutamyl-meso-2,6-diaminopimelate-D-alanine L,D-carboxypeptidase, encoded by Carnobacterium_maltaromaticum_S47_bc42__testmultiplegenomes.RAST.CDS.2101 or Carnobacterium_maltaromaticum_S47_bc42__testmultiplegenomes.RAST.CDS.2100 or Carnobacterium_maltaromaticum_S47_bc42__testmultiplegenomes.RAST.CDS.1920.
- 2-Octaprenyl-6-methoxy-1,4-benzoquinone + S-Adenosyl-L-methionine => 2-Octaprenyl-3-methyl-6-methoxy-1,4-benzoquinone + S-Adenosyl-L-homocysteine + proton in the cytosol. URFGTT (EC 2.1.1.163, 2.1.1.201), encoded by Carnobacterium_maltaromaticum_S47_bc42__testmultiplegenomes.RAST.CDS.679 or Carnobacterium_maltaromaticum_S47_bc42__testmultiplegenomes.RAST.CDS.678.

Genes: Carnobacterium_maltaromaticum_S47_bc42__testmultiplegenomes.RAST.CDS.3086, Carnobacterium_maltaromaticum_S47_bc42__testmultiplegenomes.RAST.CDS.769, Carnobacterium_maltaromaticum_S47_bc42__testmultiplegenomes.RAST.CDS.830, Carnobacterium_maltaromaticum_S47_bc42__testmultiplegenomes.RAST.CDS.829, Carnobacterium_maltaromaticum_S47_bc42__testmultiplegenomes.RAST.CDS.2080, Carnobacterium_maltaromaticum_S47_bc42__testmultiplegenomes.RAST.CDS.789, Carnobacterium_maltaromaticum_S47_bc42__testmultiplegenomes.RAST.CDS.1004, Carnobacterium_maltaromaticum_S47_bc42__testmultiplegenomes.RAST.CDS.3683, Carnobacterium_maltaromaticum_S47_bc42__testmultiplegenomes.RAST.CDS.3118, Carnobacterium_maltaromaticum_S47_bc42__testmultiplegenomes.RAST.CDS.2544, Carnobacterium_maltaromaticum_S47_bc42__testmultiplegenomes.RAST.CDS.2541, Carnobacterium_maltaromaticum_S47_bc42__testmultiplegenomes.RAST.CDS.2540, Carnobacterium_maltaromaticum_S47_bc42__testmultiplegenomes.RAST.CDS.2543, Carnobacterium_maltaromaticum_S47_bc42__testmultiplegenomes.RAST.CDS.777, Carnobacterium_maltaromaticum_S47_bc42__testmultiplegenomes.RAST.CDS.778, Carnobacterium_maltaromaticum_S47_bc42__testmultiplegenomes.RAST.CDS.909, Carnobacterium_maltaromaticum_S47_bc42__testmultiplegenomes.RAST.CDS.526, Carnobacterium_maltaromaticum_S47_bc42__testmultiplegenomes.RAST.CDS.525, Carnobacterium_maltaromaticum_S47_bc42__testmultiplegenomes.RAST.CDS.524, Carnobacterium_maltaromaticum_S47_bc42__testmultiplegenomes.RAST.CDS.523, Carnobacterium_maltaromaticum_S47_bc42__testmultiplegenomes.RAST.CDS.522, Carnobacterium_maltaromaticum_S47_bc42__testmultiplegenomes.RAST.CDS.521, Carnobacterium_maltaromaticum_S47_bc42__testmultiplegenomes.RAST.CDS.544, Carnobacterium_maltaromaticum_S47_bc42__testmultiplegenomes.RAST.CDS.2357, Carnobacterium_maltaromaticum_S47_bc42__testmultiplegenomes.RAST.CDS.244, Carnobacterium_maltaromaticum_S47_bc42__testmultiplegenomes.RAST.CDS.928, Carnobacterium_maltaromaticum_S47_bc42__testmultiplegenomes.RAST.CDS.27, Carnobacterium_maltaromaticum_S47_bc42__testmultiplegenomes.RAST.CDS.1002, Carnobacterium_maltaromaticum_S47_bc42__testmultiplegenomes.RAST.CDS.1398, Carnobacterium_maltaromaticum_S47_bc42__testmultiplegenomes.RAST.CDS.2518, Carnobacterium_maltaromaticum_S47_bc42__testmultiplegenomes.RAST.CDS.1819, Carnobacterium_maltaromaticum_S47_bc42__testmultiplegenomes.RAST.CDS.1818, Carnobacterium_maltaromaticum_S47_bc42__testmultiplegenomes.RAST.CDS.2517, Carnobacterium_maltaromaticum_S47_bc42__testmultiplegenomes.RAST.CDS.1303, Carnobacterium_maltaromaticum_S47_bc42__testmultiplegenomes.RAST.CDS.1304, Carnobacterium_maltaromaticum_S47_bc42__testmultiplegenomes.RAST.CDS.1305, Carnobacterium_maltaromaticum_S47_bc42__testmultiplegenomes.RAST.CDS.1820, Carnobacterium_maltaromaticum_S47_bc42__testmultiplegenomes.RAST.CDS.746, Carnobacterium_maltaromaticum_S47_bc42__testmultiplegenomes.RAST.CDS.3034, Carnobacterium_maltaromaticum_S47_bc42__testmultiplegenomes.RAST.CDS.19, Carnobacterium_maltaromaticum_S47_bc42__testmultiplegenomes.RAST.CDS.3103, Carnobacterium_maltaromaticum_S47_bc42__testmultiplegenomes.RAST.CDS.3101, Carnobacterium_maltaromaticum_S47_bc42__testmultiplegenomes.RAST.CDS.3492, Carnobacterium_maltaromaticum_S47_bc42__testmultiplegenomes.RAST.CDS.3494, Carnobacterium_maltaromaticum_S47_bc42__testmultiplegenomes.RAST.CDS.241, Carnobacterium_maltaromaticum_S47_bc42__testmultiplegenomes.RAST.CDS.1397, Carnobacterium_maltaromaticum_S47_bc42__testmultiplegenomes.RAST.CDS.718, Carnobacterium_maltaromaticum_S47_bc42__testmultiplegenomes.RAST.CDS.1399, Carnobacterium_maltaromaticum_S47_bc42__testmultiplegenomes.RAST.CDS.1334, Carnobacterium_maltaromaticum_S47_bc42__testmultiplegenomes.RAST.CDS.3729, Carnobacterium_maltaromaticum_S47_bc42__testmultiplegenomes.RAST.CDS.835, Carnobacterium_maltaromaticum_S47_bc42__testmultiplegenomes.RAST.CDS.2101, Carnobacterium_maltaromaticum_S47_bc42__testmultiplegenomes.RAST.CDS.2100, Carnobacterium_maltaromaticum_S47_bc42__testmultiplegenomes.RAST.CDS.1920, Carnobacterium_maltaromaticum_S47_bc42__testmultiplegenomes.RAST.CDS.679, Carnobacterium_maltaromaticum_S47_bc42__testmultiplegenomes.RAST.CDS.678